Cardiolipin Biosynthesis CL(16:0/16:0/16:1(9Z)/24:1(11Z)) (SMP0011578, PW012436)

Organism: Saccharomyces cerevisiae
Category: Metabolic

Summary:
The biosynthesis of cardiolipin (CL) begins in the endoplasmic reticulum. Glycerone phosphate interacts with an NADPH resulting in the release of NADP and glycerol 3-phosphate. Glycerol 3-phosphate reacts with glycerol-3-phosphate O-acyltransferase resulting in the release of 1-acyl-sn-glycerol 3-phosphate (lysophosphatidic acid or LysoPA). The resulting compound reacts with an acyl-CoA via lysophosphatidate acyltransferase, resulting in the release of a phosphatidic acid (PA or 1,2-diacyl-sn-glycerol 3-phosphate). Phosphatidic acid is transported to the mitochondrial outer membrane. Once in, it gets transported into the mitochondrial inner membrane. The phosphatidic acid reacts with cytidine triphosphate through a phosphatidate cytidyltransferase resulting in the release of a CDP-diacylglycerol (CDP-DG). The resulting compound reacts with a glycerol 3-phosphate through a CDP-diacylglycerol-glycerol-3-phosphate 3-phosphatidyltransferase resulting in the release of cytidine monophosphate and phosphatidylglycerophosphate (PGP). PGP reacts with phosphatidylglycerophosphatase GEP4 resulting in the release of phosphatidylglycerol (PG). PG reacts with a CDP-DG through a cardiolipin synthase resulting in the release of CL and cytidine monophosphate. Cardiolipin remodelling begins with the removal of an acyl chain to form 1-monolysocardiolipin (1-MLCL) via the lipase Cld1p. This is followed by the enzyme Taz1p transferring an acyl chain from a phospholipid (e.g. phosphatidylcholine) to reform cardiolipin.

Proteins:
Glycerol-3-phosphate O-acyltransferase 2 (GPT2, P36148); Glycerol-3-phosphate O-acyltransferase 1 (SCT1, P32784); acyl-CoA:lyso-phospholipid acyltransferase (ALE1, Q08548); Probable 1-acyl-sn-glycerol-3-phosphate acyltransferase (SLC1, P33333); Lipase 4 (TGL4, P36165); Lysophosphatidic acid:oleoyl-CoA acyltransferase 1 (LOA1, Q06508); Lipase 5 (TGL5, Q12043); CDP-diacylglycerol--glycerol-3-phosphate 3-phosphatidyltransferase (PGS1, P25578); Phosphatidate cytidylyltransferase, mitochondrial (TAM41, P53230); Phosphatidylglycerophosphatase GEP4, mitochondrial (GEP4, P38812); Protein UPS1, mitochondrial (UPS1, Q05776); Mitochondrial distribution and morphology protein 34 (MDM34, P53083); Phosphatidate cytidylyltransferase (CDS1, P38221); Mitochondrial distribution and morphology protein 35 (MDM35, O60200); Maintenance of mitochondrial morphology protein 1 (MMM1, P41800); Mitochondrial distribution and morphology protein 10 (MDM10, P18409); Mitochondrial distribution and morphology protein 12 (MDM12, Q92328); Cardiolipin synthase (CMP-forming) (CRD1, Q07560); lipase Cldp1 (CENPK1137D_3078, N1P9W4); transacylase Taz1p (CENPK1137D_1833, N1NWI7)

Metabolites:
(2E)-Hexadecenoyl-CoA; 1-MLCL(0:0/16:0/16:0/16:0); 1-palmitoylglycerol 3-phosphate; 2-MLCL(16:0/16:0/16:0/0:0); CDP-DG(16:0/16:0); CDP-DG(16:1(9Z)/24:1(11Z)); CL(16:0/16:0/16:1(9Z)/24:1(11Z)); Coenzyme A; Cytidine monophosphate; Cytidine triphosphate; Glycerol 3-phosphate; Glycerone phosphate; Hydrogen Ion; NADP; NADPH; PA(16:0/16:0); PG(16:0/16:0); PGP(16:0/16:0); Palmityl-CoA; Phosphate; Pyrophosphate; Water

Reactions:
1. Hydrogen Ion + Glycerone phosphate + NADPH => NADP + Glycerol 3-phosphate
2. (2E)-Hexadecenoyl-CoA + Glycerol 3-phosphate => Coenzyme A + 1-palmitoylglycerol 3-phosphate; catalysed by Glycerol-3-phosphate O-acyltransferase (GPT2, SCT1)
3. Palmityl-CoA + 1-palmitoylglycerol 3-phosphate => Coenzyme A + PA(16:0/16:0); catalysed by oleoyl-CoA: lysophosphatidate acyltransferase (LOA1, ALE1, TGL4, SLC1, TGL5)
4. Transport: PA(16:0/16:0) [Mitochondrial Outer Membrane] => PA(16:0/16:0) [Inner Membrane]; transporter: Ups1/Mdm35p heterodimer (UPS1, MDM35)
5. Transport: PA(16:0/16:0) [Endoplasmic Reticulum] => PA(16:0/16:0) [Mitochondrial Outer Membrane]; transporter: ERMES COMPLEX (MMM1, MDM12, MDM10, MDM34)
6. Cytidine triphosphate + Hydrogen Ion + PA(16:0/16:0) => Pyrophosphate + CDP-DG(16:0/16:0); catalysed by Phosphatidate cytidylyltransferase (CDS1, TAM41); EC 2.7.7.41
7. Glycerol 3-phosphate + CDP-DG(16:0/16:0) => Cytidine monophosphate + PGP(16:0/16:0) + Hydrogen Ion; catalysed by CDP-diacylglycerol--glycerol-3-phosphate 3-phosphatidyltransferase (PGS1); EC 2.7.8.5
8. Water + PGP(16:0/16:0) => PG(16:0/16:0) + Phosphate; catalysed by Phosphatidylglycerophosphatase GEP4, mitochondrial (GEP4); EC 3.1.3.27
9. PG(16:0/16:0) + CDP-DG(16:1(9Z)/24:1(11Z)) => Cytidine monophosphate + Hydrogen Ion + CL(16:0/16:0/16:1(9Z)/24:1(11Z)); catalysed by Cardiolipin synthase (CMP-forming) (CRD1); EC 2.7.8.41
10. CL(16:0/16:0/16:1(9Z)/24:1(11Z)) => CL(16:0/16:0/16:1(9Z)/24:1(11Z)) (the change is not specified)
11. CL(16:0/16:0/16:1(9Z)/24:1(11Z)) => 1-MLCL(0:0/16:0/16:0/16:0); catalysed by lipase Cldp1 (CENPK1137D_3078)
12. 1-MLCL(0:0/16:0/16:0/16:0) => 2-MLCL(16:0/16:0/16:0/0:0)
13. 2-MLCL(16:0/16:0/16:0/0:0) => 2-MLCL(16:0/16:0/16:0/0:0) (the change is not specified)
14. 2-MLCL(16:0/16:0/16:0/0:0) => CL(16:0/16:0/16:1(9Z)/24:1(11Z)); catalysed by transacylase Taz1p (CENPK1137D_1833)